BiGG (Jingyi-Cai/OptME): genome-scale metabolic model of an organism or community that the file does not name
File BiGG.xml in the GitHub repository Jingyi-Cai/OptME.

The model has 26858 reactions, 15638 metabolites and 0 genes. Metabolites by compartment: cytosol 7162, extracellular space 2467, mitochondrion 1394, compartment p 1113, endoplasmic reticulum 917, chloroplast 664, peroxisome 657, Golgi apparatus 550, compartment l 302, nucleus 218, thylakoid lumen 74, eyespot 24, vacuole 24, compartment w 23, flagellum 19, y 9, carboxysome 8, thylakoid membrane 8, mitochondrial intermembrane space 2, cytosolic membrane 2, mitochondrial membrane 1.
The model file names no subsystems; reactions are grouped by the subsystem or pathway that their identifiers have in BiGG, VMH, KEGG or MetaCyc, so a group may be only a fragment of its pathway.

Subsystems (reactions, genes):
- Transport, extracellular: 2863, 0
- Exchange and demand reactions: 2408, 0
- Triacylglycerol biosynthesis: 1115, 0
- Reactions with no subsystem: 885, 0
- Fatty acid oxidation: 884, 0
- Transport: 653, 0
- Phosphoglycerolipid metabolism: 605, 0
- Transport, Mitochondrial: 580, 0
- Transport, Inner Membrane: 579, 0
- Drug metabolism: 571, 0
- Fatty acid biosynthesis: 541, 0
- Glycerophospholipid metabolism: 510, 0
- Lipopolysaccharide biosynthesis: 398, 0
- Glycerolipid metabolism: 326, 0
- Transport, Outer Membrane Porin: 304, 0
- Alternate Carbon Metabolism: 300, 0
- Cofactor and Prosthetic Group Biosynthesis: 294, 0
- Galactoglycerolipid metabolism: 291, 0
- Intracellular demand: 277, 0
- Fatty acid synthesis: 275, 0
- Fatty Acid Metabolism: 273, 0
- Sphingolipid metabolism: 267, 0
- EICOSANOID METABOLISM: 263, 0
- Transport, Endoplasmic Reticular: 253, 0
- Inositol phosphate metabolism: 253, 0
- Peptide metabolism: 242, 0
- Transport, Outer Membrane: 219, 0
- Transport, Peroxisomal: 200, 0
- Cholesterol metabolism: 189, 0
- Inorganic Ion Transport and Metabolism: 183, 0
- Transport, chloroplast: 183, 0
- Bile acid synthesis: 178, 0
- Nucleotide Salvage Pathway: 172, 0
- Cell Envelope Biosynthesis: 170, 0
- Triacylglycerol degradation: 169, 0
- Intracellular source/sink: 167, 0
- PHAs Metabolism: 165, 0
- N-Glycan biosynthesis: 165, 0
- Transport, Golgi Apparatus: 155, 0
- Lipopolysaccharide Biosynthesis / Recycling: 152, 0
- Tyrosine metabolism: 147, 0
- Fatty acid degradation, peroxisome: 145, 0
- Oxidative Phosphorylation: 142, 0
- Fatty acid biosynthesis: Long chain omega-3 synthesis: 130, 0
- Lipid Metabolism: 125, 0
- Transport, Lysosomal: 123, 0
- Arginine and proline metabolism: 122, 0
- Carnitine shuttle: 113, 0
- Transport, Nuclear: 110, 0
- Nucleotides: 110, 0
- Transport, mitochondria: 109, 0
- Glycolysis / Gluconeogenesis: 105, 0
- Porphyrin and chlorophyll metabolism: 103, 0
- Steroid Metabolism: 98, 0
- Pyruvate metabolism: 97, 0
- Purine metabolism: 96, 0
- Folate Metabolism: 90, 0
- Arachidonic acid metabolism: 90, 0
- Valine, leucine, and isoleucine metabolism: 87, 0
- Fatty acid degradation, mitochondria: 86, 0
- Amino Acid Metabolism: 85, 0
- VITAMIN A METABOLISM: 85, 0
- Cofactor and Prosthetic Group Metabolism: 84, 0
- Amino acids and related molecules: 81, 0
- Fatty Acid Degradation: 79, 0
- Starch and sucrose metabolism: 77, 0
- Keratan sulfate degradation: 76, 0
- Glycosphingolipid metabolism: 76, 0
- Expanded Glycerophospholipid metabolism: 75, 0
- Tryptophan metabolism: 73, 0
- Membrane Lipid Metabolism: 68, 0
- ANDROGEN AND ESTROGEN SYNTHESIS AND METABOLISM: 68, 0
- Nucleotide Metabolism: 62, 0
- Carotenoid biosynthesis: 62, 0
- Keratan sulfate biosynthesis: 59, 0
- Methionine Metabolism: 56, 0
- PHOSPHATIDYLINOSITOL PHOSPHATE METABOLISM: 56, 0
- Glycine, serine and threonine metabolism: 55, 0
- Lysine metabolism: 54, 0
- Carbohydrates and related molecules: 54, 0
- Membrane Metabolism: 54, 0
- Nitrogen metabolism: 53, 0
- Transport, ABC system: 53, 0
- Cysteine Metabolism: 52, 0
- Histidine metabolism: 52, 0
- Pentose phosphate pathway: 51, 0
- Tyrosine, Tryptophan, and Phenylalanine Metabolism: 50, 0
- Galactose metabolism: 49, 0
- Blood Group Biosynthesis: 46, 0
- BLOOD GROUP SYNTHESIS: 46, 0
- UREA CYCLE: 46, 0
- Chondroitin / heparan sulfate biosynthesis: 45, 0
- Cell Wall/Membrane/Envelope Metabolism: 45, 0
- Glycosylphosphatidylinositol (GPI)-anchor biosynthesis: 44, 0
- Chondroitin sulfate degradation: 44, 0
- Purine and Pyrimidine Biosynthesis: 43, 0
- Fructose and mannose metabolism: 42, 0
- Pyrimidine metabolism: 42, 0
- Bile Acid Biosynthesis: 41, 0
- Photosynthesis/respiration: 40, 0
- Murein Recycling: 39, 0
- Citric Acid Cycle: 39, 0
- Biosynthesis of steroids: 39, 0
- Carbohydrate Metabolism: 38, 0
- Iron uptake and metabolism: 38, 0
- Vitamins & Cofactor Biosynthesis: 37, 0
- Butanoate metabolism: 36, 0
- Phenylalanine metabolism: 36, 0
- Lipid & Cell Wall Metabolism: 36, 0
- Propanoate metabolism: 35, 0
- Fatty acid activation: 34, 0
- Lipids: 34, 0
- Valine, leucine and isoleucine degradation: 34, 0
- Selenoamino acid metabolism: 33, 0
- Threonine and Lysine Metabolism: 32, 0
- Fatty acid elongation: 32, 0
- Phenylalanine, tyrosine and tryptophan biosynthesis: 32, 0
- Cholesterol degradation: 32, 0
- Alginate biosynthesis: 32, 0
- Glutamate metabolism: 30, 0
- Phospholipid Biosynthesis: 30, 0
- Expanded DAG metabolism: 30, 0
- Sulfur metabolism: 29, 0
- Photosynthesis: 29, 0
- Alanine and Aspartate Metabolism: 28, 0
- Alternate Carbon and Nitrogen source, Amines and Polyamines Metabolism: 28, 0
- Triacylglycerol Synthesis: 28, 0
- Transport of unknown mechanism: 27, 0
- Energy Metabolism: 27, 0
- Heparan sulfate degradation: 27, 0
- Complex Alcohol Metabolism: 26, 0
- Transport, Vacuolar: 26, 0
- Aminosugar metabolism: 26, 0
- Aromatic Compound degradation: 26, 0
- Aromatic Compounds Degradation, Toluene Pathway: 25, 0
- Vitamins and Cofactor Biosynthesis: 25, 0
- Purine catabolism: 25, 0
- VITAMIN E METABOLISM: 25, 0
- Central Metabolism: 24, 0
- Pantothenate and CoA biosynthesis: 23, 0
- Aromatic Compounds Degradation, B Ketoadipate pathway: 23, 0
- Glyoxylate and dicarboxylate metabolism: 23, 0
- Mycolic Acid Biosynthesis: 23, 0
- Galactolipids metabolism: 23, 0
- Cofactor biosynthesis: Thiamine (B1): 23, 0
- beta-Alanine metabolism: 22, 0
- R Group Synthesis: 22, 0
- Glycine and Serine Metabolism: 21, 0
- Urea cycle/amino group metabolism: 21, 0
- Sterol Metabolism: 21, 0
- Pentose and glucuronate interconversions: 21, 0
- Redox Metabolism: 21, 0
- Cysteine and methionine metabolism: 21, 0
- Methionine and cysteine metabolism: 21, 0
- Fatty acid biosynthesis, mitochondria: 21, 0
- Transport, solvent extrusion: 21, 0
- Thiamine metabolism: 20, 0
- Methanogenesis: 20, 0
- Vitamin B12 and protoheme metabolism: 20, 0
- Folate biosynthesis: 19, 0
- Peptidoglycan Metabolism: 19, 0
- Fatty acid oxidation, peroxisome: 19, 0
- Nucleotides and nucleic acids: 19, 0
- LINOLEATE METABOLISM: 19, 0
- Biosynthesis of steroids: Ubiquinone/Terpenoid-quinone biosynthesis: 19, 0
- Alternate Carbon and Nitrogen source, Dipeptide Metabolism: 19, 0
- Quinone Biosynthesis: 18, 0
- NAD Metabolism: 18, 0
- Ascorbate and aldarate metabolism: 18, 0
- Coenzyme B Biosynthesis: 18, 0
- Transport, thylakoid lumen: 18, 0
- Transport, fatty acids: 18, 0
- Riboflavin metabolism: 17, 0
- One carbon pool by folate: 17, 0
- Pyrimidine catabolism: 17, 0
- Glutathione metabolism: 17, 0
- Murein Biosynthesis: 16, 0
- Ubiquinone Biosynthesis: 16, 0
- ATP-driven transport: 16, 0
- Aromatic Acid Breakdown: 16, 0
- N-Glycan Degradation: 16, 0
- CYP Metabolism: 16, 0
- Tetrahydramethanopterin Biosynthesis: 16, 0
- Energy Production and Conversion: 15, 0
- Vitamin D: 15, 0
- O-Glycan biosynthesis: 15, 0
- VITAMIN D METABOLISM: 15, 0
- Cell Envelope Biosynthesis, Lipid A Biosynthesis: 15, 0
- Glyoxylate Metabolism: 14, 0
- Sulfolipid Biosynthesis: 14, 0
- Secondary transporters: 14, 0
- Transport, glyoxysome: 14, 0
- Retinol metabolism: 14, 0
- TETRAHYDROBIOPTERIN METABOLISM: 14, 0
- Cofactor biosynthesis: Riboflavin biosynthesis: 14, 0
- Amino acid metabolism: Cysteine and Methionine metabolism: 14, 0
- Anaplerotic Reactions: 13, 0
- Nicotinate and nicotinamide metabolism: 13, 0
- TCA cycle: 13, 0
- Mannan Metabolism: 13, 0
- Glycine, serine, alanine, and threonine metabolism: 13, 0
- Amino acid metabolism: Alanine, Aspartate and Glutamate metabolism: 13, 0
- Heavy Metal Tolerance: 13, 0
- Cell Envelope Biosynthesis, LPS Biosynthesis: 13, 0
- Biotin metabolism: 12, 0
- Taurine and hypotaurine metabolism: 12, 0
- Spectral decomposition: 12, 0
- Transport, eyespot: 12, 0
- Amino acid metabolism: Proline and Arginine metabolism: 12, 0
- Coenzymes and prosthetic groups: 12, 0
- Dietary fiber binding: 12, 0
- Xenobiotics metabolism: 12, 0
- Alternate Carbon and Nitrogen source, D Amino acids Metabolism: 12, 0
- Other Amino Acid Metabolism: 11, 0
- NAD Biosynthesis: 11, 0
- 4 hydroxyphenylacetate catabolism: 11, 0
- ROS Detoxification: 11, 0
- Transport, Glycosomal: 11, 0
- Carbon fixation: 11, 0
- Drug metabolism - cytochrome P450: 11, 0
- Fatty acid elongation in mitochondria: 11, 0
- Alanine, aspartate and glutamate metabolism: 11, 0
- Cell wall: 11, 0
- Lipopolysaccharide/O-antigen Biosynthesis: 11, 0
- Transport, cytosol: 11, 0
- Lysine biosynthesis: 11, 0
- Xenobiotic tolerance: 11, 0
- Cell Envelope Biosynthesis, O antigen Biosynthesis: 11, 0
- Methylglyoxal Metabolism: 10, 0
- Steroid biosynthesis: 10, 0
- Glycerolipid Synthesis: 10, 0
- Drug metabolism - other enzymes: 10, 0
- Stickland Reaction: 10, 0
- Membrane bioenergetics: 10, 0
- Ascorbate metabolism: 10, 0
- Polyprenyl Metabolism: 9, 0
- Cofactor biosynthesis: Vitamin B12: 9, 0
- Arabinogalactan biosynthesis: 9, 0
- Nucleic acid degradation: 9, 0
- Vitamin B6 metabolism: 9, 0
- Limonene and pinene degradation: 9, 0
- Valine, leucine and isoleucine biosynthesis: 9, 0
- Phosphate and sulfur: 9, 0
- Pyrimidine synthesis: 9, 0
- Amino acid metabolism: Valine, Leucine and Isoleucine biosynthesis: 9, 0
- Glycolysis/Gluconeogenesis/Entner-Doudoroff pathway: 9, 0
- Mycolic acid pathway: 9, 0
- Lysine degradation: 9, 0
- Oxidoreduction of electron transfer metabolites: 9, 0
- Terpenoid backbone biosynthesis: 8, 0
- C5-Branched dibasic acid metabolism: 8, 0
- Tetrahydrobiopterin: 8, 0
- Respiratory chain: 8, 0
- Peptidoglycan biosynthesis: 8, 0
- Other: 8, 0
- Amino sugar and nucleotide sugar metabolism: 8, 0
- Metabolite Repair: 8, 0
- Cofactor biosynthesis: Biotin biosynthesis: 8, 0
- Cardiolipin biosynthesis: 8, 0
- Transport, triacylglycerol: 8, 0
- Leukotriene metabolism: 8, 0
- PEP-dependent transporter: 8, 0
- Alternate Carbon, Levulinate Metabolism: 8, 0
- Glycoprotein Metabolism: 7, 0
- Sterol Biosynthesis: 7, 0
- Putative Transporters: 7, 0
- Ubiquinone and other pterpenoids biosynthesis: 7, 0
- CoA Catabolism: 7, 0
- Transport, flagella: 7, 0
- COA SYNTHESIS: 7, 0
- Transport: carboxyzome: 7, 0
- Amino acid metabolism: Lysine biosynthesis: 7, 0
- Biosynthesis of steroids: Terpenoid backbone synthesis: 7, 0
- Sulfolipid metabolism: 7, 0
- Metabolism of other amino acids: Selenoamino acid metabolism: 7, 0
- Sulfite metabolism: 6, 0
- Cofactor biosynthesis: Folate biosynthesis: 6, 0
- Aromatic Compounds Degradation, Nicotinic acid pathway: 6, 0
- Inositol Metabolism: 6, 0
- Metal Respiration: 6, 0
- Nucleotide sugar metabolism: 6, 0
- Coenzyme M Biosynthesis: 6, 0
- Xylan Metabolism: 6, 0
- Glycolysis / Gluconeogenesis;Carbon fixation: 6, 0
- Heme Degradation: 6, 0
- Heme synthesis: 6, 0
- Amino acid metabolism: Glycine, Serine and Threonine metabolism: 6, 0
- N-glycan metabolism: 6, 0
- Beta oxidation of unsaturated fatty acids: 6, 0
- Cofactor and Prosthetic Group Biosynthesis,  Pyrroloquinoline quinone biosynthesis: 6, 0
- Alternate Carbon and Nitrogen source, Nucleotide Metabolism: 6, 0
- Vitamin C metabolism: 6, 0
- Alternate Carbon: 5, 0
- Heme Biosynthesis: 5, 0
- Aminosugars metabolism: 5, 0
- Nitrite metabolism: 5, 0
- LPS Biosynthesis: 5, 0
- Wood Ljungadhl Pathway: 5, 0
- Alkaloid biosynthesis II: 5, 0
- Hyaluronan metabolism: 5, 0
- Glucan Metabolism: 5, 0
- Transport, Golgi: 5, 0
- Transport, nucleus: 5, 0
- Glycolysis / Gluconeogenesis;Alanine and aspartate metabolism: 5, 0
- Polyamine metabolism: 5, 0
- Nucleotide interconversion: 5, 0
- Cofactor biosynthesis: Carnitine biosynthesis: 5, 0
- Biosynthesis of steroids: Steroid synthesis: 5, 0
- Aldehyde degradation: 5, 0
- D-Arginine and D-ornithine metabolism: 5, 0
- Leucine Fermentation: 5, 0
- Phosphonate and phosphate metabolism: 5, 0
- Alternate Carbon, Ascorbate and Aldarate Metabolism: 5, 0
- Glycolysis: 5, 0
- Aromatic Compounds Degradation, Phenylacetyl CoA Catabolom: 5, 0
- Teichoic acid biosynthesis: 4, 0
- Cofactor and Prosthetic Group Biosynthesis, Porphyrin and Chlorophyll Metabolism: 4, 0
- Aromatic Compounds Degradation, Gallic acid Metabolism: 4, 0
- Ubiquinone Metabolism: 4, 0
- Murein lpp biosynthesis: 4, 0
- Cellulose Metabolism: 4, 0
- Starch metabolism: 4, 0
- Arginine and proline metabolism;Urea cycle and metabolism of amino groups: 4, 0
- Biosynthesis of unsaturated fatty acids: 4, 0
- Linoleic acid metabolism: 4, 0
- Pentose phosphate pathway;Carbon fixation: 4, 0
- Other function: 4, 0
- Phylloquinone biosynthesis: 4, 0
- Plastoquinol biosynthesis: 4, 0
- Cofactor biosynthesis: Nicotinate and Nicotinamide metabolism: 4, 0
- Transport, peroxisome: 4, 0
- Ubiquinone synthesis: 4, 0
- p-HBAD biosynthesis: 4, 0
- Alternate Carbon and Nitrogen source, Ectoine Metabolism: 4, 0
- Aliphatic open-chain ketones metabolism: 4, 0
- Cofactor biosynthesis: Regeneration: 4, 0
- Phosphonate and phosphinate metabolism: 4, 0
- Biomass and maintenance functions: 3, 0
- Arabinose Metabolism: 3, 0
- Phospholipid Metabolism: 3, 0
- Alternate Carbon source: 3, 0
- penicillin breakdown: 3, 0
- Calvin cycle/Pentose phosphate pathway: 3, 0
- Methane metabolism: 3, 0
- Channel-type facilitator: 3, 0
- Phenolic glycolipid biosynthesis: 3, 0
- 1 2 Propanediol Catabolism: 3, 0
- Anaplerotic Pathway: 3, 0
- Terpenoid Biosynthesis: 3, 0
- Transport: Thylakoid Membrane: 3, 0
- Glycogen and sucrose metabolism: 3, 0
- Vitamin B12 metabolism: 3, 0
- Cofactor recycling: 3, 0
- Glutamate metabolism;Nitrogen metabolism: 3, 0
- Glycine, serine and threonine metabolism;Lysine biosynthesis: 3, 0
- Purine metabolism (De novo): 3, 0
- Pyruvate metabolism;Glyoxylate metabolism: 3, 0
- Valine, leucine and isoleucine degradation;Valine, leucine and isoleucine biosynthesis: 3, 0
- CHONDROITIN SYNTHESIS: 3, 0
- Photorespiration/Glyoxylate Degredation: 3, 0
- Cofactor biosynthesis: Lipoate biosynthesis: 3, 0
- Calvin-Benson cycle: 3, 0
- Nucleotide metabolism: Purine metabolism: 3, 0
- Amino acid metabolism: Phenylalanine, Tyrosine, Tryptophan biosynthesis: 3, 0
- Amino acid metabolism: Lysine degradation: 3, 0
- Betaine lipid biosynthesis: 3, 0
- Exchange/demand reaction: 3, 0
- LIPOATE METABOLISM: 3, 0
- mycobactin biosynthesis: 3, 0
- Ubiquinone and other terpenoid-quinone biosynthesis: 3, 0
- Ergothioneine biosynthesis: 3, 0
- Alternate Carbon and Nitrogen source, Hydroxy proline metabolism: 3, 0
- Cell Envelope Biosynthesis, Cellulose Metabolism: 3, 0
- Inorganic polyphosphates metabolism: 3, 0
- D-Alanine metabolism: 3, 0
- SOB reactions: 3, 0
- Nitrogen metabolism;Histidine metabolism: 3, 0
- Glyoxylate cycle; TCA cycle; Dicarboxylate metabolism: 3, 0
- Cofactor and Prosthetic Group Biosynthesis, FeS clusters metabolism: 3, 0
- Proline Metabolism: 2, 0
- Cell wall biosynthesis: 2, 0
- iron metabolism: 2, 0
- Methionine Salvage: 2, 0
- Nucleotide sugars metabolism: 2, 0
- Phenylacetyl-CoA pathway: 2, 0
- Gluconeogenesis: 2, 0
- Cofactor Metabolism: 2, 0
- Sugar Metabolism: 2, 0
- Urea cycle and metabolism of amino groups: 2, 0
- aminophosphonate metabolism: 2, 0
- Pyrimidine Biosynthesis: 2, 0
- Mannitol Metabolism: 2, 0
- Glycolipid Synthesis: 2, 0
- Nitrate Reduction Pathway: 2, 0
- Cysteine metabolism;Sulfur metabolism: 2, 0
- Glutamate metabolism;Glutathione metabolism: 2, 0
- Glutamate metabolism;Nitrogen metabolism;Arginine and proline metabolism: 2, 0
- Glycolysis / Gluconeogenesis;Pyruvate metabolism: 2, 0
- High-mannose type N-glycan biosynthesis: 2, 0
- TCA cycle;Carbon fixation;CO2 fixation: 2, 0
- Urea degradation: 2, 0
- Diacylglycerol Synthesis: 2, 0
- Metabolism of other amino acids: Glutathione metabolism: 2, 0
- Cofactor biosynthesis: Pantothenate and CoA biosynthesis: 2, 0
- Amino acid metabolism: Asparagine metabolism: 2, 0
- Cyanoamino acid metabolism: 2, 0
- Diffusion: 2, 0
- CoA Biosynthesis: 2, 0
- Purine synthesis: 2, 0
- PHB byosynthesis: 2, 0
- cyanophycin metabolism: 2, 0
- D-arg and D-orn metabolism: 2, 0
- Stilbene, coumarine and lignin biosynthesis: 2, 0
- Lipid Biosynthesis: 2, 0
- Laminarine Metabolism: 2, 0
- Glyoxylate metabolism;Pyruvate metabolism: 2, 0
- TCA cycle;CO2 fixation: 2, 0
- Hippurate metabolism: 2, 0
- Biomass Equation: 2, 0
- IMP Biosynthesis: 1, 0
- GlycolysisGluconeogenesis: 1, 0
- --: 1, 0
- Pyridoxine Metabolism: 1, 0
- Pyruvate Met: 1, 0
- Raffinose Metabolism: 1, 0
- Nicotinic acid pathway: 1, 0
- UTP/CTP de novo Synthesis: 1, 0
- Glyoxylate Biosynthesis: 1, 0
- Porphyrin Metabolism: 1, 0
- Sulfur Cysteine and methionine metabolism: 1, 0
- Tyr, Phe, Trp Biosynthesis: 1, 0
- NO3 transport: 1, 0
- Alanine and aspartate metabolism;Glycine, serine and threonine metabolism: 1, 0
- Glycolysis / Gluconeogenesis;Alanine and aspartate metabolism;Glycine, serine and threonine metabolism: 1, 0
- Methionine metabolism;Urea cycle and metabolism of amino groups: 1, 0
- TCA cycle;Pyruvate metabolism;Carbon fixation: 1, 0
- 2PG transport: 1, 0
- DGLU transport: 1, 0
- ICIT transport: 1, 0
- ': 1, 0
- Cplx Carb: 1, 0
- Cofactor biosynthesis: Vitamin B6: 1, 0
- Amino acid metabolism: Phenylalanine metabolism: 1, 0
- Amino acid metabolism: Homocysteine biosynthesis: 1, 0
- Cytochrome metabolism: 1, 0
- Squalene and cholesterol synthesis: 1, 0
- Carbon metabolism: 1, 0
- Cofactor: 1, 0
- Degradation/Utilization/Assimilation: 1, 0
- Fatty acid biosynthesis     (pentadecanoic acid; c15:0): 1, 0
- Fatty acid biosynthesis     (pentadecenoic acid; c15:1): 1, 0
- Fatty acid biosynthesis      (hexadecenoic acid; c16:1): 1, 0
- Fatty acid biosynthesis      (octadecanoic acid; c18:0): 1, 0
- Fatty acid biosynthesis      (octadecenoic acid; c18:1): 1, 0
- Fatty acid biosynthesis     (nonadecenoic acid; c19:1): 1, 0
- Fatty acid biosynthesis          (eicosanoic acid; c20:0): 1, 0
- Fatty acid metabolism           (dodecanoic acid; c12:0): 1, 0
- Fatty acid metabolism      (pentadecanoic acid; c15:0): 1, 0
- Fatty acid metabolism       (heptadecanoic acid; c17:0): 1, 0
- Fatty acid metabolism       (heptadecenoic acid; c17:1): 1, 0
- Fatty acid metabolism        (octadecenoic acid; c18:1): 1, 0
- Caprolactam degradation: 1, 0
- Streptomycin biosynthesis: 1, 0
- Aromatic Compounds Degradation, Homogentisate pathway: 1, 0
- Benzoate degradation: 1, 0
- Asparagine metabolism: 1, 0
- Xylose Metabolism: 1, 0
- ARG transport: 1, 0
- ORN transport: 1, 0
- Translation: 1, 0
- siderophore biosynthesis: 1, 0
- Homogentisate Pathway: 1, 0
- Menaquinone Biosynthesis: 1, 0
- LPS Biosynthesis - adphep: 1, 0
- FUM transport: 1, 0
- Thiamin Biosynthesis: 1, 0
- SUCC transport: 1, 0
- queuosine biosynthesis: 1, 0
- Hydrogen production: 1, 0
- Glycogen Metabolism: 1, 0
- SUC transport: 1, 0
- Citrate cycle (TCA cycle): 1, 0
- Protein synthesis: 1, 0
- Alanine and aspartate metabolism;Nitrogen metabolism: 1, 0
- Carbon fixation;Pyruvate metabolism: 1, 0
- Cofactor and Prosthetic Group Biosynthesis, Pantothenate and CoA Biosynthesis: 1, 0
- Pyruvate metabolism;CO2 fixation: 1, 0
- TCA cycle;Oxidative phosphorylation: 1, 0
- 3PG transport: 1, 0
- Alternate Carbon, Butanediol Metabolism: 1, 0
- AMINO ACID DERIVATIVE: 1, 0
- Vitamin B2 metabolism: 1, 0
- SPERMINE DEGRADATION: 1, 0
- Glycolysis/Gluconeogensis/Butanoate metabolism: 1, 0
- Pyruvate metabolism/TCA Reactions: 1, 0
- Amino acid metabolism: Homoserine biosynthesis: 1, 0
- Pentose interconversions: 1, 0
- Amino sugar metabolism: 1, 0
- Amino acid metabolism: Histidine metabolism: 1, 0
- Modeling: ATP maintenance: 1, 0
- Arabinogalactan bioynthesis: 1, 0
- L-alpha-aminoadipic acid (L-AAA) biosynthesis: 1, 0
- Cofactor and Prosthetic Group Biosynthesis, Terpenoid backbone biosynthesis: 1, 0
- D-Glutamine and D-glutamate metabolism: 1, 0
- MAL transport: 1, 0
- Pyrimidine metabolism (De novo): 1, 0
- Fatty acid biosynthesis             (nonanoic acid; c9:0): 1, 0
- Fatty acid biosynthesis         (undecanoic acid; c11:0): 1, 0
- Fatty acid biosynthesis         (dodecanoic acid; c12:0): 1, 0
- Fatty acid biosynthesis           (tridecanoic acid; c13:0): 1, 0
- Fatty acid biosynthesis       (tetradecanoic acid; c14:0): 1, 0
- Fatty acid biosynthesis     (heptadecanoic acid; c17:0): 1, 0
- Fatty acid biosynthesis     (heptadecenoic acid; c17:1): 1, 0
- Fatty acid biosynthesis     (nonadecanoic acid; c19:0): 1, 0
- Fatty acid metabolism           (decanoic acid; c10:0): 1, 0
- Fatty acid metabolism        (tetradecanoic acid; c14:0): 1, 0
- Fatty acid metabolism       (hexadecanoic acid; c16:0): 1, 0
- Fatty acid metabolism       (hexadecenoic acid; c16:1): 1, 0
- Fatty acid metabolism        (octadecanoic acid; c18:0): 1, 0
- Cofactor and Prosthetic Group Biosynthesis, Thiamine Metabolism: 1, 0
- Formaldehyde Metabolism: 1, 0

Biomass reaction Spectral decomposition of growth room: Photon (380 to 750 nm, visible spectrum) [extracellular space] => 4.11266e-05 Photon (281 to 306 nm, UVB) [cytosol] + 0.0754123 Photon (406 to 454 nm, indigo/blue) [thylakoid lumen] + 0.117406 Photon (378 to 482 nm, violet/blue) [thylakoid lumen] + 0.0830332 Photon (417 to 472 nm, indigo/blue) [chloroplast] + 0.0941283 Photon (451 to 526 nm, blue/green) [eyespot] + 0.20333 Photon (608 to 666 nm, orange/red) [chloroplast] + 0.0570026 Photon (659 to 684 nm, red) [thylakoid lumen] + 0.0643077 Photon (662 to 691 nm, red) [thylakoid lumen]

Biomass reaction Non-growth associated maintenance: PSII D1 protein repair: 360 ATP [cytosol] + 720 GTP [cytosol] + 1080 H2O [cytosol] + Damaged PSII D1 protein [thylakoid membrane] => 360 ADP [cytosol] + 720 GDP [cytosol] + 1080 H+ [cytosol] + 1080 Phosphate [cytosol] + PSII D1 protein [thylakoid membrane]